Pathway: Metabolic pathways - Chryseobacterium rhizoplanae (part 2 of 7)
KEGG pathway crhi01100
Organism: Chryseobacterium rhizoplanae (Prokaryotes > Bacteria > Bacteroidota > Chryseobacterium)
Genes are placed on KEGG's reference pathway by orthology. The organism may not use every step.

[Deoxyribonucleotide biosynthesis, ADP/GDP/CDP/UDP => dATP/dGTP/dCTP/dUTP (module M00053, complete in this genome)]
(6) dCDP <=> dCTP. ATP + dCDP <=> ADP + dCTP (R02326, EC 2.7.4.6). Catalysed by nucleoside-diphosphate kinase: KB553_01930.
(7) New starting compound: UDP <=> dUDP. dUDP + Thioredoxin disulfide + H2O <=> Thioredoxin + UDP (R02018, EC 1.17.4.1). Catalysed by ribonucleoside-diphosphate reductase alpha chain: KB553_10500; ribonucleoside-diphosphate reductase beta chain: KB553_10490.
(8) dUDP <=> dUTP. ATP + dUDP <=> ADP + dUTP (R02331, EC 2.7.4.6). Catalysed by nucleoside-diphosphate kinase: KB553_01930.

[Gluconeogenesis, oxaloacetate => fructose-6P (module M00003, complete in this genome)]
(1) Oxaloacetate <=> Phosphoenolpyruvate. ATP + Oxaloacetate <=> ADP + Phosphoenolpyruvate + CO2 (R00341, EC 4.1.1.49). Catalysed by phosphoenolpyruvate carboxykinase (ATP): pckA (KB553_09430), pckA (KB553_17675).
(2) Phosphoenolpyruvate <=> 2-Phospho-D-glycerate. Reaction R00658 (eno), as in step 9 of module M00001.
(3) 2-Phospho-D-glycerate <=> 3-Phospho-D-glycerate. Reaction R01518 (KB553_03615, gpmI), as in step 8 of module M00001.
(4) 3-Phospho-D-glycerate <=> 3-Phospho-D-glyceroyl phosphate. Reaction R01512 (KB553_15315), as in step 7 of module M00001.
(5) 3-Phospho-D-glyceroyl phosphate <=> D-Glyceraldehyde 3-phosphate. Reaction R01061 (gap), as in step 6 of module M00001.
(6) D-Glyceraldehyde 3-phosphate <=> Glycerone phosphate. Reaction R01015 (tpiA), as in step 5 of module M00001.
(7) Glycerone phosphate + D-Glyceraldehyde 3-phosphate <=> D-Fructose 1,6-bisphosphate. Reaction R01068 (fbaA), as in step 4 of module M00001.
(8) D-Fructose 1,6-bisphosphate <=> D-Fructose 6-phosphate. D-Fructose 1,6-bisphosphate + H2O <=> D-Fructose 6-phosphate + Orthophosphate (R00762, EC 3.1.3.11). Catalysed by fructose-1,6-bisphosphatase I: fbp (KB553_08285).

[Siroheme biosynthesis, glutamyl-tRNA => siroheme (module M00846, complete in this genome)]
(1) L-Glutamyl-tRNA(Glu) <=> (S)-4-Amino-5-oxopentanoate. Reaction R04109 (hemA), as in step 2 of module M00121.
(2) (S)-4-Amino-5-oxopentanoate <=> 5-Aminolevulinate. Reaction R02272 (hemL), as in step 3 of module M00121.
(3) 5-Aminolevulinate <=> Porphobilinogen. Reaction R00036 (hemB), as in step 4 of module M00121.
(4) Porphobilinogen <=> Hydroxymethylbilane. Reaction R00084 (hemC), as in step 5 of module M00121.
(5) Hydroxymethylbilane <=> Uroporphyrinogen III. Reaction R03165 (KB553_16780, KB553_17115), as in step 6 of module M00121.
(6) Uroporphyrinogen III <=> Precorrin 2. 2 S-Adenosyl-L-methionine + Uroporphyrinogen III <=> 2 S-Adenosyl-L-homocysteine + Precorrin 2 (R03194, EC 2.1.1.107). Catalysed by uroporphyrin-III C-methyltransferase / precorrin-2 dehydrogenase / sirohydrochlorin ferrochelatase: cobA (KB553_03940).
(7) Precorrin 2 <=> Sirohydrochlorin. Precorrin 2 + NAD+ <=> Sirohydrochlorin + NADH + H+ (R03947, EC 1.3.1.76). Catalysed by uroporphyrin-III C-methyltransferase / precorrin-2 dehydrogenase / sirohydrochlorin ferrochelatase: cobA.
(8) Sirohydrochlorin <=> Siroheme. Siroheme + 2 H+ <=> Fe2+ + Sirohydrochlorin (R02864, EC 4.99.1.4). Catalysed by uroporphyrin-III C-methyltransferase / precorrin-2 dehydrogenase / sirohydrochlorin ferrochelatase: cobA.

[Tryptophan biosynthesis, chorismate => tryptophan (module M00023, complete in this genome)]
(1) Chorismate <=> Anthranilate. Chorismate + Ammonia <=> Anthranilate + Pyruvate + H2O (R00985, EC 4.1.3.27). Catalysed by anthranilate synthase component I: KB553_23185; anthranilate synthase component II: KB553_23180. Alternatively: Chorismate + L-Glutamine <=> Anthranilate + Pyruvate + L-Glutamate (R00986, EC 4.1.3.27). Catalysed by anthranilate synthase component I: KB553_23185; anthranilate synthase component II: KB553_23180.
(2) Anthranilate <=> N-(5-Phospho-D-ribosyl)anthranilate. N-(5-Phospho-D-ribosyl)anthranilate + Diphosphate <=> Anthranilate + 5-Phospho-alpha-D-ribose 1-diphosphate (R01073, EC 2.4.2.18). Catalysed by anthranilate phosphoribosyltransferase: trpD (KB553_23175).
(3) N-(5-Phospho-D-ribosyl)anthranilate <=> 1-(2-Carboxyphenylamino)-1-deoxy-D-ribulose 5-phosphate (R03509, EC 5.3.1.24). Catalysed by phosphoribosylanthranilate isomerase: KB553_23165.
(4) 1-(2-Carboxyphenylamino)-1-deoxy-D-ribulose 5-phosphate <=> Indoleglycerol phosphate. 1-(2-Carboxyphenylamino)-1-deoxy-D-ribulose 5-phosphate <=> Indoleglycerol phosphate + CO2 + H2O (R03508, EC 4.1.1.48). Catalysed by indole-3-glycerol phosphate synthase: trpC (KB553_23170).
(5) Indoleglycerol phosphate <=> L-Tryptophan. L-Serine + Indoleglycerol phosphate <=> L-Tryptophan + D-Glyceraldehyde 3-phosphate + H2O (R02722, EC 4.2.1.20). Catalysed by tryptophan synthase alpha chain: trpA (KB553_23150); tryptophan synthase beta chain: trpB (KB553_23155).

[Glyoxylate cycle (module M00012, complete in this genome)]
(1) Acetyl-CoA + Oxaloacetate <=> Citrate. Reaction R00351 (KB553_18260), as in step 1 of module M00009.
(2) Citrate <=> cis-Aconitate. Reaction R01325 (KB553_13945, KB553_13940), as in step 2 of module M00009.
(3) cis-Aconitate <=> Isocitrate. Reaction R01900 (KB553_13945, KB553_13940), as in step 2 of module M00009.
(4) Isocitrate <=> Glyoxylate. Isocitrate <=> Succinate + Glyoxylate (R00479, EC 4.1.3.1). Catalysed by isocitrate/methylisocitrate lyase: aceA (KB553_11015).
(5) Acetyl-CoA + Glyoxylate <=> (S)-Malate. (S)-Malate + CoA <=> Acetyl-CoA + H2O + Glyoxylate (R00472, EC 2.3.3.9). Catalysed by malate synthase: aceB (KB553_11020).
(6) (S)-Malate <=> Oxaloacetate. Reaction R00342 (KB553_08860), as in step 10 of module M00009.

[Threonine biosynthesis, aspartate => homoserine => threonine (module M00018, complete in this genome)]
(1) L-Aspartate <=> 4-Phospho-L-aspartate. ATP + L-Aspartate <=> ADP + 4-Phospho-L-aspartate (R00480, EC 2.7.2.4). Catalysed by aspartate kinase: KB553_01555, KB553_08290; bifunctional aspartokinase / homoserine dehydrogenase 1: thrA (KB553_11450), KB553_18435.
(2) 4-Phospho-L-aspartate <=> L-Aspartate 4-semialdehyde. L-Aspartate 4-semialdehyde + Orthophosphate + NADP+ <=> 4-Phospho-L-aspartate + NADPH + H+ (R02291, EC 1.2.1.11). Catalysed by aspartate-semialdehyde dehydrogenase: KB553_17295.
(3) L-Aspartate 4-semialdehyde <=> L-Homoserine. L-Homoserine + NAD+ <=> L-Aspartate 4-semialdehyde + NADH + H+ (R01773, EC 1.1.1.3). Catalysed by bifunctional aspartokinase / homoserine dehydrogenase 1: thrA, KB553_18435. Alternatively: L-Homoserine + NADP+ <=> L-Aspartate 4-semialdehyde + NADPH + H+ (R01775, EC 1.1.1.3). Catalysed by bifunctional aspartokinase / homoserine dehydrogenase 1: thrA, KB553_18435.
(4) L-Homoserine <=> O-Phospho-L-homoserine. ATP + L-Homoserine <=> ADP + O-Phospho-L-homoserine (R01771, EC 2.7.1.39). Catalysed by homoserine kinase: KB553_11455.
(5) O-Phospho-L-homoserine <=> L-Threonine. O-Phospho-L-homoserine + H2O <=> L-Threonine + Orthophosphate (R01466, EC 4.2.3.1). Catalysed by threonine synthase: thrC (KB553_11460).

[Lycopene biosynthesis, geranylgeranyl-PP => lycopene (module M00097, complete in this genome)]
(1) Geranylgeranyl diphosphate <=> Prephytoene diphosphate. 2 Geranylgeranyl diphosphate <=> Diphosphate + Prephytoene diphosphate (R02065, EC 2.5.1.32). Catalysed by 15-cis-phytoene synthase: KB553_05580.
(2) Prephytoene diphosphate <=> 15-cis-Phytoene. Prephytoene diphosphate <=> Diphosphate + 15-cis-Phytoene (R04218, EC 2.5.1.32). Catalysed by 15-cis-phytoene synthase: KB553_05580.
(3) 15-cis-Phytoene <=> 15,9'-dicis-Phytofluene. Reaction R09653. No gene is listed for this step.
(4) 15,9'-dicis-Phytofluene <=> 9,15,9'-tricis-zeta-Carotene. Reaction R09654. No gene is listed for this step.
(5) 9,15,9'-tricis-zeta-Carotene <=> 9,9'-dicis-zeta-Carotene. Reaction R09655. No gene is listed for this step.
(6) 9,9'-dicis-zeta-Carotene <=> 7,9,9'-tricis-Neurosporene. Reaction R09656. No gene is listed for this step.
(7) 7,9,9'-tricis-Neurosporene <=> 7,9,7',9'-tetracis-Lycopene. Reaction R09658. No gene is listed for this step.
(8) 7,9,7',9'-tetracis-Lycopene <=> Lycopene. Reaction R07512. No gene is listed for this step.
(9) From the product of step 2: 15-cis-Phytoene <=> all-trans-Phytofluene. 15-cis-Phytoene + Acceptor <=> all-trans-Phytofluene + Reduced acceptor (R09692, EC 1.3.99.28, 1.3.99.29, 1.3.99.31). Catalysed by phytoene desaturase: crtI (KB553_05585).
(10) all-trans-Phytofluene <=> all-trans-zeta-Carotene. all-trans-Phytofluene + Acceptor <=> all-trans-zeta-Carotene + Reduced acceptor (R04787, EC 1.3.99.28, 1.3.99.29, 1.3.99.31). Catalysed by phytoene desaturase: crtI.
(11) all-trans-zeta-Carotene <=> all-trans-Neurosporene. all-trans-zeta-Carotene + Reduced acceptor + Oxygen <=> all-trans-Neurosporene + 2 H2O + Acceptor (R04798, EC 1.3.99.26, 1.3.99.28, 1.3.99.31). Catalysed by phytoene desaturase: crtI.
(12) all-trans-Neurosporene <=> Lycopene. all-trans-Neurosporene + Reduced acceptor + Oxygen <=> Lycopene + Acceptor + 2 H2O (R04800, EC 1.3.99.26, 1.3.99.31). Catalysed by phytoene desaturase: crtI.

[Guanine ribonucleotide biosynthesis, IMP => GDP,GTP (module M00050, complete in this genome)]
(1) IMP <=> Xanthosine 5'-phosphate. IMP + NAD+ + H2O <=> Xanthosine 5'-phosphate + NADH + H+ (R01130, EC 1.1.1.205). Catalysed by IMP dehydrogenase: guaB (KB553_13305).
(2) Xanthosine 5'-phosphate <=> GMP. ATP + Xanthosine 5'-phosphate + Ammonia <=> AMP + Diphosphate + GMP (R01230, EC 6.3.5.2). Catalysed by GMP synthase (glutamine-hydrolysing): guaA (KB553_00185). Alternatively: ATP + Xanthosine 5'-phosphate + L-Glutamine + H2O <=> AMP + Diphosphate + GMP + L-Glutamate (R01231, EC 6.3.5.2). Catalysed by GMP synthase (glutamine-hydrolysing): guaA.
(3) GMP <=> GDP. ATP + GMP <=> ADP + GDP (R00332, EC 2.7.4.8). Catalysed by guanylate kinase: gmk (KB553_11425).
(4) GDP <=> GTP. ATP + GDP <=> ADP + GTP (R00330, EC 2.7.4.6). Catalysed by nucleoside-diphosphate kinase: KB553_01930.

[Pyrimidine ribonucleotide biosynthesis, UMP => UDP/UTP,CDP/CTP (module M00052, complete in this genome)]
(1) UMP <=> UDP. ATP + UMP <=> ADP + UDP (R00158, EC 2.7.4.22). Catalysed by uridylate kinase: pyrH (KB553_02945).
(2) UDP <=> UTP. ATP + UDP <=> ADP + UTP (R00156, EC 2.7.4.6). Catalysed by nucleoside-diphosphate kinase: KB553_01930.
(3) UTP <=> CTP. ATP + UTP + Ammonia <=> ADP + Orthophosphate + CTP (R00571, EC 6.3.4.2). Catalysed by CTP synthase: KB553_12010. Alternatively: ATP + UTP + L-Glutamine + H2O <=> ADP + Orthophosphate + CTP + L-Glutamate (R00573, EC 6.3.4.2). Catalysed by CTP synthase: KB553_12010.
(4) CTP <=> CDP. ATP + CDP <=> ADP + CTP (R00570, EC 2.7.4.6). Catalysed by nucleoside-diphosphate kinase: KB553_01930.

[NAD biosynthesis, aspartate => quinolinate => NAD (module M00115, complete in this genome)]
(1) L-Aspartate <=> Iminoaspartate. L-Aspartate + Oxygen <=> Iminoaspartate + Hydrogen peroxide (R00481, EC 1.4.3.16). Catalysed by L-aspartate oxidase: nadB (KB553_17320).
(2) Iminoaspartate <=> Quinolinate. Quinolinate + 2 H2O + Orthophosphate <=> Iminoaspartate + Glycerone phosphate (R04292, EC 2.5.1.72). Catalysed by quinolinate synthase: nadA (KB553_11430).
(3) Quinolinate <=> Nicotinate D-ribonucleotide. Nicotinate D-ribonucleotide + Diphosphate + CO2 <=> Quinolinate + 5-Phospho-alpha-D-ribose 1-diphosphate (R03348, EC 2.4.2.19). Catalysed by nicotinate-nucleotide pyrophosphorylase (carboxylating): nadC (KB553_17310).
(4) Nicotinate D-ribonucleotide <=> Deamino-NAD+. ATP + Nicotinate D-ribonucleotide <=> Diphosphate + Deamino-NAD+ (R03005, EC 2.7.7.18). Catalysed by nicotinate-nucleotide adenylyltransferase: KB553_18330.
(5) Deamino-NAD+ <=> NAD+. ATP + Deamino-NAD+ + Ammonia <=> AMP + Diphosphate + NAD+ (R00189, EC 6.3.1.5). Catalysed by NAD+ synthase: nadE (KB553_08730).

[Pantothenate biosynthesis, valine/L-aspartate => pantothenate (module M00119, complete in this genome)]
(1) L-Valine <=> 3-Methyl-2-oxobutanoic acid. Reaction R01214 (KB553_01980, ilvE), as in step 5 of module M00019.
(2) 3-Methyl-2-oxobutanoic acid <=> 2-Dehydropantoate. 5,10-Methylenetetrahydrofolate + 3-Methyl-2-oxobutanoic acid + H2O <=> Tetrahydrofolate + 2-Dehydropantoate (R01226, EC 2.1.2.11). Catalysed by 3-methyl-2-oxobutanoate hydroxymethyltransferase: panB (KB553_14020).
(3) 2-Dehydropantoate <=> (R)-Pantoate. (R)-Pantoate + NADP+ <=> 2-Dehydropantoate + NADPH + H+ (R02472, EC 1.1.1.169). Catalysed by 2-dehydropantoate 2-reductase: KB553_01310.
(4) New starting compound: L-Aspartate <=> beta-Alanine. L-Aspartate <=> beta-Alanine + CO2 (R00489, EC 4.1.1.11). Catalysed by aspartate 1-decarboxylase: KB553_10780.
(5) (R)-Pantoate + beta-Alanine <=> Pantothenate. ATP + (R)-Pantoate + beta-Alanine <=> AMP + Diphosphate + Pantothenate (R02473, EC 6.3.2.1). Catalysed by pantoate--beta-alanine ligase: panC (KB553_20305).

[Pentose phosphate pathway, non-oxidative phase, fructose-6P => ribose-5P (module M00007, complete in this genome)]
(1) D-Fructose 6-phosphate + D-Glyceraldehyde 3-phosphate <=> D-Erythrose 4-phosphate + D-Xylulose 5-phosphate (R01067, EC 2.2.1.1). Catalysed by transketolase: KB553_20600, KB553_20605.
(2) D-Erythrose 4-phosphate + D-Fructose 6-phosphate <=> Sedoheptulose 7-phosphate + D-Glyceraldehyde 3-phosphate. Sedoheptulose 7-phosphate + D-Glyceraldehyde 3-phosphate <=> D-Erythrose 4-phosphate + D-Fructose 6-phosphate (R08575, EC 2.2.1.2). Catalysed by transaldolase: fsa (KB553_00865), fsa (KB553_05160).
(3) Sedoheptulose 7-phosphate + D-Glyceraldehyde 3-phosphate <=> D-Ribose 5-phosphate + D-Xylulose 5-phosphate (R01641, EC 2.2.1.1). Catalysed by transketolase: KB553_20600, KB553_20605.
(4) D-Xylulose 5-phosphate <=> D-Ribulose 5-phosphate. D-Ribulose 5-phosphate <=> D-Xylulose 5-phosphate (R01529, EC 5.1.3.1). Catalysed by ribulose-phosphate 3-epimerase: rpe (KB553_01955).
(5) D-Ribulose 5-phosphate <=> D-Ribose 5-phosphate. D-Ribose 5-phosphate <=> D-Ribulose 5-phosphate (R01056, EC 5.3.1.6). Catalysed by ribose 5-phosphate isomerase B: rpiB (KB553_15310).

[Coenzyme A biosynthesis, pantothenate => CoA (module M00120, complete in this genome)]
(1) Pantothenate <=> D-4'-Phosphopantothenate. ATP + Pantothenate <=> ADP + D-4'-Phosphopantothenate (R03018, EC 2.7.1.33). Catalysed by type III pantothenate kinase: KB553_16850.
(2) D-4'-Phosphopantothenate <=> (R)-4'-Phosphopantothenoyl-L-cysteine. CTP + D-4'-Phosphopantothenate + L-Cysteine <=> CMP + Diphosphate + (R)-4'-Phosphopantothenoyl-L-cysteine (R04231, EC 6.3.2.5). Catalysed by phosphopantothenoylcysteine decarboxylase / phosphopantothenate---cysteine ligase: coaBC (KB553_14340).
(3) (R)-4'-Phosphopantothenoyl-L-cysteine <=> Pantetheine 4'-phosphate. (R)-4'-Phosphopantothenoyl-L-cysteine <=> Pantetheine 4'-phosphate + CO2 (R03269, EC 4.1.1.36). Catalysed by phosphopantothenoylcysteine decarboxylase / phosphopantothenate---cysteine ligase: coaBC.
(4) Pantetheine 4'-phosphate <=> Dephospho-CoA. ATP + Pantetheine 4'-phosphate <=> Diphosphate + Dephospho-CoA (R03035, EC 2.7.7.3). Catalysed by pantetheine-phosphate adenylyltransferase: coaD (KB553_19450).
(5) Dephospho-CoA <=> CoA. ATP + Dephospho-CoA <=> ADP + CoA (R00130, EC 2.7.1.24). Catalysed by dephospho-CoA kinase: coaE (KB553_12725).

[Biotin biosynthesis, pimeloyl-ACP/CoA => biotin (module M00123, complete in this genome)]
(1) Pimeloyl-[acyl-carrier protein] <=> 8-Amino-7-oxononanoate. Pimeloyl-[acyl-carrier protein] + L-Alanine <=> 8-Amino-7-oxononanoate + Acyl-carrier protein + CO2 (R10124, EC 2.3.1.47). Catalysed by 8-amino-7-oxononanoate synthase: KB553_03725.
(2) New starting compound: Pimeloyl-CoA <=> 8-Amino-7-oxononanoate. Pimeloyl-CoA + L-Alanine <=> 8-Amino-7-oxononanoate + CoA + CO2 (R03210, EC 2.3.1.47). Catalysed by 8-amino-7-oxononanoate synthase: KB553_03725.
(3) 8-Amino-7-oxononanoate <=> 7,8-Diaminononanoate. S-Adenosyl-L-methionine + 8-Amino-7-oxononanoate <=> S-Adenosyl-4-methylthio-2-oxobutanoate + 7,8-Diaminononanoate (R03231, EC 2.6.1.62). Catalysed by adenosylmethionine---8-amino-7-oxononanoate aminotransferase: bioA (KB553_03740).
(4) 7,8-Diaminononanoate <=> Dethiobiotin. ATP + 7,8-Diaminononanoate + CO2 <=> ADP + Orthophosphate + Dethiobiotin (R03182, EC 6.3.3.3). Catalysed by dethiobiotin synthetase: bioD (KB553_03730).
(5) Dethiobiotin <=> Biotin. Dethiobiotin + Sulfur donor + 2 S-Adenosyl-L-methionine + 2 e- + 2 H+ <=> Biotin + 2 L-Methionine + 2 5'-Deoxyadenosine (R01078, EC 2.8.1.6). Catalysed by biotin synthase: bioB (KB553_03735).

[Adenine ribonucleotide biosynthesis, IMP => ADP,ATP (module M00049, complete in this genome)]
(1) IMP <=> N6-(1,2-Dicarboxyethyl)-AMP. GTP + IMP + L-Aspartate <=> GDP + Orthophosphate + N6-(1,2-Dicarboxyethyl)-AMP (R01135, EC 6.3.4.4). Catalysed by adenylosuccinate synthase: KB553_12830, KB553_15205, KB553_21515.
(2) N6-(1,2-Dicarboxyethyl)-AMP <=> AMP. N6-(1,2-Dicarboxyethyl)-AMP <=> Fumarate + AMP (R01083, EC 4.3.2.2). Catalysed by adenylosuccinate lyase: purB.
(3) AMP <=> ADP. ATP + AMP <=> 2 ADP (R00127, EC 2.7.4.3). Catalysed by adenylate kinase: KB553_21485.
(4) ADP <=> ATP. ATP + NDP <=> ADP + Nucleoside triphosphate (R00331, EC 2.7.4.6). Catalysed by nucleoside-diphosphate kinase: KB553_01930.

[CMP-KDO biosynthesis, ribulose-5P => CMP-KDO (module M00063, complete in this genome)]
(1) D-Ribulose 5-phosphate <=> D-Arabinose 5-phosphate. D-Arabinose 5-phosphate <=> D-Ribulose 5-phosphate (R01530, EC 5.3.1.13). Catalysed by arabinose-5-phosphate isomerase: KB553_05095.
(2) D-Arabinose 5-phosphate <=> 3-Deoxy-D-manno-octulosonate 8-phosphate. 3-Deoxy-D-manno-octulosonate 8-phosphate + Orthophosphate <=> Phosphoenolpyruvate + D-Arabinose 5-phosphate + H2O (R03254, EC 2.5.1.55). Catalysed by 2-dehydro-3-deoxyphosphooctonate aldolase (KDO 8-P synthase): kdsA (KB553_04255).
(3) 3-Deoxy-D-manno-octulosonate 8-phosphate <=> 3-Deoxy-D-manno-octulosonate. 3-Deoxy-D-manno-octulosonate 8-phosphate + H2O <=> 3-Deoxy-D-manno-octulosonate + Orthophosphate (R03350, EC 3.1.3.45). Catalysed by 3-deoxy-D-manno-octulosonate 8-phosphate phosphatase (KDO 8-P phosphatase): KB553_15265.
(4) 3-Deoxy-D-manno-octulosonate <=> CMP-3-deoxy-D-manno-octulosonate. CTP + 3-Deoxy-D-manno-octulosonate <=> Diphosphate + CMP-3-deoxy-D-manno-octulosonate (R03351, EC 2.7.7.38). Catalysed by 3-deoxy-manno-octulosonate cytidylyltransferase (CMP-KDO synthetase): kdsB (KB553_04355).

[Histidine degradation, histidine => N-formiminoglutamate => glutamate (module M00045, complete in this genome)]
(1) L-Histidine <=> Urocanate. L-Histidine <=> Urocanate + Ammonia (R01168, EC 4.3.1.3). Catalysed by histidine ammonia-lyase: KB553_13775, hutH (KB553_19330).
(2) Urocanate <=> 4-Imidazolone-5-propanoate. 4-Imidazolone-5-propanoate <=> Urocanate + H2O (R02914, EC 4.2.1.49). Catalysed by urocanate hydratase: KB553_05985.
(3) 4-Imidazolone-5-propanoate <=> N-Formimino-L-glutamate. 4-Imidazolone-5-propanoate + H2O <=> N-Formimino-L-glutamate (R02288, EC 3.5.2.7). Catalysed by imidazolonepropionase: hutI (KB553_12705).
(4) N-Formimino-L-glutamate <=> N-Formyl-L-glutamate. Reaction R02286. No gene is listed for this step.
(5) N-Formyl-L-glutamate <=> L-Glutamate. Reaction R00525. No gene is listed for this step.
  Alternative to steps 4-5: N-Formimino-L-glutamate <=> L-Glutamate. N-Formimino-L-glutamate + H2O <=> L-Glutamate + Formamide (R02285, EC 3.5.3.8). Catalysed by formiminoglutamase: hutG (KB553_12690).

[Glycine cleavage system (module M00621, complete in this genome)]
(1) Glycine + Lipoylprotein <=> [Protein]-S8-aminomethyldihydrolipoyllysine + CO2 (R03425, EC 1.4.4.2). Catalysed by glycine cleavage system P protein (glycine dehydrogenase): gcvP (KB553_05790).
(2) [Protein]-S8-aminomethyldihydrolipoyllysine + Tetrahydrofolate <=> Dihydrolipoylprotein + 5,10-Methylenetetrahydrofolate + Ammonia (R04125, EC 2.1.2.10). Catalysed by glycine cleavage system T protein (aminomethyltransferase): gcvT (KB553_09420), gcvT (KB553_23380).
(3) Dihydrolipoylprotein <=> Lipoylprotein. Dihydrolipoylprotein + NAD+ <=> Lipoylprotein + NADH + H+ (R03815, EC 1.8.1.4). Catalysed by dihydrolipoyl dehydrogenase: lpdA.
(4) From the substrate of step 2: Glycine + Tetrahydrofolate <=> Ammonia + 5,10-Methylenetetrahydrofolate. Glycine + Tetrahydrofolate + NAD+ <=> 5,10-Methylenetetrahydrofolate + Ammonia + CO2 + NADH + H+ (R01221, EC 1.4.1.27). Catalysed by glycine cleavage system P protein (glycine dehydrogenase): gcvP; dihydrolipoyl dehydrogenase: lpdA; glycine cleavage system T protein (aminomethyltransferase): gcvT; glycine cleavage system H protein: KB553_09415, gcvH (KB553_09425), gcvH (KB553_19255).

[Galactose degradation, Leloir pathway, galactose => alpha-D-glucose-1P (module M00632, complete in this genome)]
(1) D-Galactose <=> alpha-D-Galactose (R10619, EC 5.1.3.3). Catalysed by aldose 1-epimerase: KB553_00805.
(2) alpha-D-Galactose <=> alpha-D-Galactose 1-phosphate. ATP + alpha-D-Galactose <=> ADP + alpha-D-Galactose 1-phosphate (R01092, EC 2.7.1.6). Catalysed by galactokinase: galK (KB553_00870).
(3) alpha-D-Galactose 1-phosphate + UDP-glucose <=> UDP-alpha-D-galactose + D-Glucose 1-phosphate. UDP-glucose + alpha-D-Galactose 1-phosphate <=> D-Glucose 1-phosphate + UDP-alpha-D-galactose (R00955, EC 2.7.7.12). Catalysed by UDPglucose--hexose-1-phosphate uridylyltransferase: KB553_00875.
(4) UDP-alpha-D-galactose <=> UDP-glucose. UDP-glucose <=> UDP-alpha-D-galactose (R00291, EC 5.1.3.2). Catalysed by UDP-glucose 4-epimerase: galE (KB553_00265).

[Leucine biosynthesis, 2-oxoisovalerate => 2-oxoisocaproate (module M00432, complete in this genome)]
(1) 3-Methyl-2-oxobutanoic acid + Acetyl-CoA <=> alpha-Isopropylmalate. alpha-Isopropylmalate + CoA <=> Acetyl-CoA + 3-Methyl-2-oxobutanoic acid + H2O (R01213, EC 2.3.3.13). Catalysed by 2-isopropylmalate synthase: KB553_03335.
(2) alpha-Isopropylmalate => (2R,3S)-3-Isopropylmalate. alpha-Isopropylmalate <=> 2-Isopropylmaleate + H2O (R03968, EC 4.2.1.33). Catalysed by 3-isopropylmalate/(R)-2-methylmalate dehydratase large subunit: leuC (KB553_03340); 3-isopropylmalate/(R)-2-methylmalate dehydratase small subunit: leuD (KB553_03345). Then: (2R,3S)-3-Isopropylmalate <=> 2-Isopropylmaleate + H2O (R04001, EC 4.2.1.33). Catalysed by 3-isopropylmalate/(R)-2-methylmalate dehydratase large subunit: leuC; 3-isopropylmalate/(R)-2-methylmalate dehydratase small subunit: leuD.
(3) (2R,3S)-3-Isopropylmalate <=> 4-Methyl-2-oxopentanoate. (2R,3S)-3-Isopropylmalate + NAD+ <=> (2S)-2-Isopropyl-3-oxosuccinate + NADH + H+ (R04426, EC 1.1.1.85). Catalysed by 3-isopropylmalate dehydrogenase: leuB (KB553_03350). Then: 4-Methyl-2-oxopentanoate + CO2 <=> (2S)-2-Isopropyl-3-oxosuccinate (R01652). Non-enzymatic.

[Fatty acid biosynthesis, initiation (module M00082, complete in this genome)]
(1) Acetyl-CoA <=> Malonyl-CoA. ATP + Acetyl-CoA + HCO3- <=> ADP + Orthophosphate + Malonyl-CoA (R00742, EC 6.4.1.2). Catalysed by acetyl-CoA carboxylase, biotin carboxylase subunit: accC (KB553_13100); acetyl-CoA carboxylase carboxyl transferase subunit alpha: KB553_13150; acetyl-CoA carboxylase carboxyl transferase subunit beta: accD (KB553_16060); acetyl-CoA carboxylase biotin carboxyl carrier protein: accB (KB553_13095).
(2) Malonyl-CoA <=> Malonyl-[acyl-carrier protein]. Malonyl-CoA + Acyl-carrier protein <=> CoA + Malonyl-[acyl-carrier protein] (R01626, EC 2.3.1.39). Catalysed by [acyl-carrier-protein] S-malonyltransferase: fabD (KB553_17665).
(3) From the substrate of step 1: Acetyl-CoA <=> Acetyl-[acyl-carrier protein]. Reaction R01624. No gene is listed for this step.
(4) Acetyl-[acyl-carrier protein] + Malonyl-[acyl-carrier protein] <=> Acetoacetyl-[acp]. Reaction R04355 (KB553_13765, fabF, KB553_13705), as in step 1 of module M00083.
  Alternative to steps 3-4: Acetyl-CoA + Malonyl-[acyl-carrier protein] <=> Acetoacetyl-[acp]. Acetyl-CoA + Malonyl-[acyl-carrier protein] <=> Acetoacetyl-[acp] + CoA + CO2 (R10707, EC 2.3.1.180). Catalysed by 3-oxoacyl-[acyl-carrier-protein] synthase III: KB553_02955, KB553_03705, KB553_07710, KB553_10410, KB553_13615, KB553_17450, KB553_23305.

[dTDP-L-Rha biosynthesis, Glc-1P => dTDP-L-Rha (module M00793, complete in this genome)]
(1) D-Glucose 1-phosphate <=> dTDP-glucose. dTTP + D-Glucose 1-phosphate <=> Diphosphate + dTDP-glucose (R02328, EC 2.7.7.24). Catalysed by glucose-1-phosphate thymidylyltransferase: rfbA (KB553_17600), KB553_18765.
(2) dTDP-glucose <=> dTDP-4-oxo-6-deoxy-D-glucose. dTDP-glucose <=> dTDP-4-oxo-6-deoxy-D-glucose + H2O (R06513, EC 4.2.1.46). Catalysed by dTDP-glucose 4,6-dehydratase: rfbB (KB553_17610).
(3) dTDP-4-oxo-6-deoxy-D-glucose <=> dTDP-4-dehydro-beta-L-rhamnose (R06514, EC 5.1.3.13). Catalysed by dTDP-4-dehydrorhamnose 3,5-epimerase: rfbC (KB553_10340).
(4) dTDP-4-dehydro-beta-L-rhamnose <=> dTDP-L-rhamnose. dTDP-L-rhamnose + NADP+ <=> dTDP-4-dehydro-beta-L-rhamnose + NADPH + H+ (R02777, EC 1.1.1.133). Catalysed by dTDP-4-dehydrorhamnose reductase: rfbD (KB553_13505).

[Lipoic acid biosynthesis, plants and bacteria, octanoyl-ACP => dihydrolipoyl-E2/H (module M00881, complete in this genome)]
(1) Octanoyl-[acp] <=> [Lipoyl-carrier protein E2]-N6-octanoyl-L-lysine. Octanoyl-[acp] + Lipoyl-carrier protein E2 <=> [Lipoyl-carrier protein E2]-N6-octanoyl-L-lysine + Acyl-carrier protein (R12427, EC 2.3.1.181). Catalysed by lipoyl(octanoyl) transferase: lipB (KB553_23145).
(2) [Lipoyl-carrier protein E2]-N6-octanoyl-L-lysine <=> Enzyme N6-(dihydrolipoyl)lysine. [Lipoyl-carrier protein E2]-N6-octanoyl-L-lysine + [Fe-S] cluster scaffold protein carrying a [4Fe-4S]2+ cluster + 2 S-Adenosyl-L-methionine + 2 Reduced [2Fe-2S] ferredoxin + 8 H+ <=> Enzyme N6-(dihydrolipoyl)lysine + [Fe-S] cluster scaffold protein + 2 Hydrogen sulfide + 4 Fe2+ + 2 L-Methionine + 2 5'-Deoxyadenosine + 2 Oxidized [2Fe-2S] ferredoxin (R12423, EC 2.8.1.8). Catalysed by lipoyl synthase: lipA (KB553_21705).
(3) From the substrate of step 1: Octanoyl-[acp] <=> [Glycine cleavage system H]-N6-octanoyl-L-lysine. Octanoyl-[acp] + Glycine cleavage system H <=> [Glycine cleavage system H]-N6-octanoyl-L-lysine + Acyl-carrier protein (R12428, EC 2.3.1.181). Catalysed by lipoyl(octanoyl) transferase: lipB.
(4) [Glycine cleavage system H]-N6-octanoyl-L-lysine <=> Dihydrolipoylprotein. [Glycine cleavage system H]-N6-octanoyl-L-lysine + [Fe-S] cluster scaffold protein carrying a [4Fe-4S]2+ cluster + 2 S-Adenosyl-L-methionine + 2 Reduced [2Fe-2S] ferredoxin + 8 H+ <=> Dihydrolipoylprotein + [Fe-S] cluster scaffold protein + 2 Hydrogen sulfide + 4 Fe2+ + 2 L-Methionine + 2 5'-Deoxyadenosine + 2 Oxidized [2Fe-2S] ferredoxin (R12424, EC 2.8.1.8). Catalysed by lipoyl synthase: lipA.

[Proline metabolism (module M00972, complete in this genome)]
(1) L-Ornithine <=> L-Glutamate 5-semialdehyde. L-Ornithine + 2-Oxoglutarate <=> L-Glutamate 5-semialdehyde + L-Glutamate (R00667, EC 2.6.1.13). Catalysed by ornithine--oxo-acid transaminase: rocD (KB553_13115).
(2) L-Glutamate 5-semialdehyde <=> (S)-1-Pyrroline-5-carboxylate. L-Glutamate 5-semialdehyde <=> (S)-1-Pyrroline-5-carboxylate + H2O (R03314). Non-enzymatic.
(3) (S)-1-Pyrroline-5-carboxylate <=> L-Proline. L-Proline + NAD+ <=> (S)-1-Pyrroline-5-carboxylate + NADH + H+ (R01248, EC 1.5.1.2). Catalysed by pyrroline-5-carboxylate reductase: proC (KB553_11210). Alternatively: L-Proline + NADP+ <=> (S)-1-Pyrroline-5-carboxylate + NADPH + H+ (R01251, EC 1.5.1.2). Catalysed by pyrroline-5-carboxylate reductase: proC.
(4) L-Proline <=> (S)-1-Pyrroline-5-carboxylate. L-Proline + Quinone <=> (S)-1-Pyrroline-5-carboxylate + Hydroquinone (R01253, EC 1.5.5.2). Catalysed by proline dehydrogenase: KB553_04520.

[C10-C20 isoprenoid biosynthesis, bacteria (module M00364, complete in this genome)]
(1) Dimethylallyl diphosphate + Isopentenyl diphosphate <=> Geranyl diphosphate. Dimethylallyl diphosphate + Isopentenyl diphosphate <=> Diphosphate + Geranyl diphosphate (R01658, EC 2.5.1.1). Catalysed by geranylgeranyl diphosphate synthase, type II: KB553_21440.
(2) Geranyl diphosphate + Isopentenyl diphosphate <=> trans,trans-Farnesyl diphosphate. Geranyl diphosphate + Isopentenyl diphosphate <=> Diphosphate + trans,trans-Farnesyl diphosphate (R02003, EC 2.5.1.10). Catalysed by geranylgeranyl diphosphate synthase, type II: KB553_21440.
(3) trans,trans-Farnesyl diphosphate + Isopentenyl diphosphate <=> Geranylgeranyl diphosphate. trans,trans-Farnesyl diphosphate + Isopentenyl diphosphate <=> Diphosphate + Geranylgeranyl diphosphate (R02061, EC 2.5.1.29). Catalysed by geranylgeranyl diphosphate synthase, type II: KB553_21440.

[Phosphatidylethanolamine (PE) biosynthesis, PA => PS => PE (module M00093, complete in this genome)]
(1) Phosphatidate <=> CDP-diacylglycerol. CTP + Phosphatidate <=> Diphosphate + CDP-diacylglycerol (R01799, EC 2.7.7.41). Catalysed by phosphatidate cytidylyltransferase: KB553_17165.
(2) CDP-diacylglycerol <=> Phosphatidylserine. CDP-diacylglycerol + L-Serine <=> CMP + Phosphatidylserine (R01800, EC 2.7.8.8). Catalysed by CDP-diacylglycerol---serine O-phosphatidyltransferase: KB553_10875.
(3) Phosphatidylserine <=> Phosphatidylethanolamine. Phosphatidylserine <=> Phosphatidylethanolamine + CO2 (R02055, EC 4.1.1.65). Catalysed by phosphatidylserine decarboxylase: KB553_17170.

[Glycogen biosynthesis, glucose-1P => glycogen/starch (module M00854, complete in this genome)]
(1) D-Glucose 1-phosphate <=> UDP-glucose. Reaction R00289. No gene is listed for this step.
(2) UDP-glucose <=> Amylose. Reaction R00292. No gene is listed for this step.
(3) From the substrate of step 1: D-Glucose 1-phosphate <=> ADP-glucose. ATP + D-Glucose 1-phosphate <=> Diphosphate + ADP-glucose (R00948, EC 2.7.7.27). Catalysed by glucose-1-phosphate adenylyltransferase: KB553_04805.
(4) ADP-glucose <=> Amylose. ADP-glucose + Amylose <=> ADP + Amylose (R02421, EC 2.4.1.21). Catalysed by starch synthase: KB553_04820, KB553_20310.
(5) Amylose <=> Starch (R02110, EC 2.4.1.18). Catalysed by 1,4-alpha-glucan branching enzyme: glgB (KB553_04825).

[GDP-Man biosynthesis, Fru-6P => GDP-Man (module M01000, complete in this genome)]
(1) D-Fructose 6-phosphate <=> D-Mannose 6-phosphate. D-Mannose 6-phosphate <=> D-Fructose 6-phosphate (R00772, EC 5.3.1.8). Catalysed by mannose-6-phosphate isomerase: KB553_17055.
(2) D-Mannose 6-phosphate <=> D-Mannose 1-phosphate (R01818, EC 5.4.2.8). Catalysed by phosphomannomutase: glmM (KB553_15120).
(3) D-Mannose 1-phosphate <=> GDP-mannose. GTP + D-Mannose 1-phosphate <=> Diphosphate + GDP-mannose (R00885, EC 2.7.7.13). Catalysed by mannose-1-phosphate guanylyltransferase: KB553_15990.

[Cysteine biosynthesis, serine => cysteine (module M00021, complete in this genome)]
(1) L-Serine <=> O-Acetyl-L-serine. L-Serine + Acetyl-CoA <=> O-Acetyl-L-serine + CoA (R00586, EC 2.3.1.30). Catalysed by serine O-acetyltransferase: KB553_03930, KB553_17435.
(2) O-Acetyl-L-serine + Hydrogen sulfide <=> L-Cysteine. O-Acetyl-L-serine + Hydrogen sulfide <=> L-Cysteine + Acetate (R00897, EC 2.5.1.47). Catalysed by cysteine synthase: cysK (KB553_03935).

[Cysteine biosynthesis, homocysteine + serine => cysteine (module M00338, complete in this genome)]
(1) L-Serine + L-Homocysteine <=> L-Cystathionine. L-Serine + L-Homocysteine <=> L-Cystathionine + H2O (R01290, EC 4.2.1.22). Catalysed by cystathionine beta-synthase: KB553_04275, KB553_08510.
(2) L-Cystathionine <=> L-Cysteine. L-Cystathionine + H2O <=> L-Cysteine + Ammonia + 2-Oxobutanoate (R01001, EC 4.4.1.1). Catalysed by cystathionine gamma-lyase: KB553_08760.

[UDP-GlcA/GalA biosynthesis, UDP-Glc => UDP-GlcA => UDP-GalA (module M00999, complete in this genome)]
(1) UDP-glucose <=> UDP-glucuronate. UDP-glucose + H2O + 2 NAD+ <=> UDP-glucuronate + 2 NADH + 2 H+ (R00286, EC 1.1.1.22). Catalysed by UDPglucose 6-dehydrogenase: KB553_17615.
(2) UDP-glucuronate <=> UDP-D-galacturonate (R01385, EC 5.1.3.6). Catalysed by UDP-glucuronate 4-epimerase: KB553_14790.

[KDO2-lipid A biosynthesis, Raetz pathway, LpxL-LpxM type (module M00060, partly present)]
(1) UDP-N-acetyl-alpha-D-glucosamine <=> UDP-3-O-(3-hydroxytetradecanoyl)-N-acetylglucosamine. (3R)-3-Hydroxytetradecanoyl-[acyl-carrier protein] + UDP-N-acetyl-alpha-D-glucosamine <=> Acyl-carrier protein + UDP-3-O-(3-hydroxytetradecanoyl)-N-acetylglucosamine (R04567, EC 2.3.1.129). Catalysed by UDP-N-acetylglucosamine acyltransferase: lpxA (KB553_10280).
(2) UDP-3-O-(3-hydroxytetradecanoyl)-N-acetylglucosamine <=> UDP-3-O-(3-hydroxytetradecanoyl)-D-glucosamine. UDP-3-O-(3-hydroxytetradecanoyl)-N-acetylglucosamine + H2O <=> UDP-3-O-(3-hydroxytetradecanoyl)-D-glucosamine + Acetate (R04587, EC 3.5.1.108). Catalysed by UDP-3-O-[3-hydroxymyristoyl] N-acetylglucosamine deacetylase / 3-hydroxyacyl-[acyl-carrier-protein] dehydratase: KB553_10285.
(3) UDP-3-O-(3-hydroxytetradecanoyl)-D-glucosamine <=> UDP-2,3-bis(3-hydroxytetradecanoyl)glucosamine. UDP-3-O-(3-hydroxytetradecanoyl)-D-glucosamine + (3R)-3-Hydroxytetradecanoyl-[acyl-carrier protein] <=> UDP-2,3-bis(3-hydroxytetradecanoyl)glucosamine + Acyl-carrier protein (R04550, EC 2.3.1.191). Catalysed by UDP-3-O-[3-hydroxymyristoyl] glucosamine N-acyltransferase: KB553_10270, lpxD (KB553_10290).
(4) UDP-2,3-bis(3-hydroxytetradecanoyl)glucosamine <=> Lipid X. UDP-2,3-bis(3-hydroxytetradecanoyl)glucosamine + H2O <=> UMP + Lipid X (R04549, EC 3.6.1.54). Catalysed by UDP-2,3-diacylglucosamine hydrolase: KB553_10995.
(5) UDP-2,3-bis(3-hydroxytetradecanoyl)glucosamine + Lipid X <=> Lipid A disaccharide. UDP-2,3-bis(3-hydroxytetradecanoyl)glucosamine + Lipid X <=> UDP + Lipid A disaccharide (R04606, EC 2.4.1.182). Catalysed by lipid-A-disaccharide synthase: lpxB (KB553_12780).
(6) Lipid A disaccharide <=> 2,3,2'3'-Tetrakis(3-hydroxytetradecanoyl)-D-glucosaminyl-1,6-beta-D-glucosamine 1,4'-bisphosphate. ATP + Lipid A disaccharide <=> ADP + 2,3,2'3'-Tetrakis(3-hydroxytetradecanoyl)-D-glucosaminyl-1,6-beta-D-glucosamine 1,4'-bisphosphate (R04657, EC 2.7.1.130). Catalysed by tetraacyldisaccharide 4'-kinase: lpxK (KB553_12270).
(7) 2,3,2'3'-Tetrakis(3-hydroxytetradecanoyl)-D-glucosaminyl-1,6-beta-D-glucosamine 1,4'-bisphosphate <=> 3-Deoxy-D-manno-octulosonyl-lipid IV(A). 2,3,2'3'-Tetrakis(3-hydroxytetradecanoyl)-D-glucosaminyl-1,6-beta-D-glucosamine 1,4'-bisphosphate + CMP-3-deoxy-D-manno-octulosonate <=> 3-Deoxy-D-manno-octulosonyl-lipid IV(A) + CMP (R04658, EC 2.4.99.12). Catalysed by 3-deoxy-D-manno-octulosonic-acid transferase: KB553_12975.
